One subsystem of Listeria_monocytogenes_Finland_1988 (opencobra/cobratoolbox), a genome-scale metabolic model of Listeria monocytogenes: 16 reactions and 31 genes.

1. beta-D-Glucose-6-phosphateNADP+ 1-oxoreductase, EC 1.1.1.363, 1.1.1.49
   Nicotinamide adenine dinucleotide phosphate + beta-D-glucose 6-phosphate <-> proton + Nicotinamide adenine dinucleotide phosphate - reduced + 6-phospho-D-glucono-1,5-lactone  (cytosol)
   Genes: 393127.9.peg.1997

2. glucose 6-phosphate dehydrogenase, EC 1.1.1.363, 1.1.1.49
   Nicotinamide adenine dinucleotide phosphate + D-Glucose 6-phosphate <-> proton + Nicotinamide adenine dinucleotide phosphate - reduced + 6-phospho-D-glucono-1,5-lactone  (cytosol)
   Genes: 393127.9.peg.1997

3. 6-phosphogluconolactonase, EC 3.1.1.31
   Water + 6-phospho-D-glucono-1,5-lactone -> proton + 6-Phospho-D-gluconate  (cytosol)
   Genes: 393127.4.peg.531

4. phosphogluconate dehydrogenase, EC 1.1.1.351, 1.1.1.44
   Nicotinamide adenine dinucleotide phosphate + 6-Phospho-D-gluconate -> Nicotinamide adenine dinucleotide phosphate - reduced + carbon dioxide + D-ribulose 5-phosphate(2-)  (cytosol)
   Genes: 393127.9.peg.1382

5. ribulose 5-phosphate 3-epimerase, EC 5.1.3.1
   D-ribulose 5-phosphate(2-) <-> D-xylulose 5-phosphate(2-)  (cytosol)
   Genes: 393127.9.peg.2632 or 393127.9.peg.2630 or 393127.9.peg.494 or 393127.9.peg.1835 or 393127.9.peg.500

6. transketolase, EC 2.2.1.1
   alpha-D-Ribose 5-phosphate + D-xylulose 5-phosphate(2-) <-> Glyceraldehyde 3-phosphate + Sedoheptulose 7-phosphate  (cytosol)
   Genes: 393127.4.peg.1287 or (393127.9.peg.1047 and 393127.9.peg.1046) or 393127.9.peg.1311 or 393127.9.peg.356

7. 2-Deoxy-D-ribose-5-phosphate acetaldehyde-lyase
   2-deoxy-D-ribose 5-phosphate(2-) <-> acetaldehyde + Glyceraldehyde 3-phosphate  (cytosol)
   Genes: 393127.9.peg.2015

8. transaldolase, EC 2.2.1.2
   Glyceraldehyde 3-phosphate + Sedoheptulose 7-phosphate <-> D-Erythrose 4-phosphate + D-Fructose 6-phosphate  (cytosol)
   Genes: 393127.9.peg.495 or 393127.9.peg.2714 or 393127.9.peg.648 or 393127.9.peg.357

9. Sedoheptulose 1,7-bisphosphate D-glyceraldehyde-3-phosphate-lyase, EC 4.1.2, 4.1.2.13
   Sedoheptulose 1,7-bisphosphate <-> D-Erythrose 4-phosphate + Dihydroxyacetone phosphate  (cytosol)
   Genes: 393127.9.peg.2156 or 393127.9.peg.2525

10. transketolase, EC 2.2.1.1
   D-Erythrose 4-phosphate + D-xylulose 5-phosphate(2-) <-> Glyceraldehyde 3-phosphate + D-Fructose 6-phosphate  (cytosol)
   Genes: 393127.4.peg.1287 or (393127.9.peg.1047 and 393127.9.peg.1046) or 393127.9.peg.1311 or 393127.9.peg.356

11. ATPSedoheptulose 7-phosphate 1-phosphotransferase, EC 2.7.1, 2.7.1.11
   ATP + Sedoheptulose 7-phosphate -> proton + ADP + Sedoheptulose 1,7-bisphosphate  (cytosol)
   Genes: 393127.9.peg.1580

12. ribose-5-phosphate isomerase, EC 5.3.1.6
   alpha-D-Ribose 5-phosphate <-> D-ribulose 5-phosphate(2-)  (cytosol)
   Genes: 393127.9.peg.2633 or 393127.9.peg.2645 or 393127.9.peg.742 or 393127.9.peg.493 or 393127.9.peg.987 or 393127.9.peg.359

13. gluconokinase, EC 2.7.1.12
   ATP + D-gluconate -> proton + ADP + 6-Phospho-D-gluconate  (cytosol)
   Genes: 393127.9.peg.2682

14. phosphopentomutase, EC 5.4.2, 5.4.2.2, 5.4.2.7
   alpha-D-Ribose 1-phosphate <-> alpha-D-Ribose 5-phosphate  (cytosol)
   Genes: 393127.9.peg.1972

15. phosphoribosylpyrophosphate synthetase, EC 2.7.6.1
   ATP + alpha-D-Ribose 5-phosphate <-> proton + AMP + 5-Phospho-alpha-D-ribose 1-diphosphate  (cytosol)
   Genes: 393127.9.peg.504 or 393127.9.peg.210

16. 2-Deoxy-D-ribose 1-phosphate 1,5-phosphomutase Pentose phosphate pathway EC:5.4.2.7
   2-Deoxy-D-ribose 1-phosphate <-> 2-deoxy-D-ribose 5-phosphate(2-)  (cytosol)
   Genes: 393127.9.peg.1972

Subsystem: Pentose phosphate pathway